Reed2003 - Genome-scale metabolic network of Escherichia coli (iJR904) (BioModels MODEL1507180060): genome-scale metabolic model of Escherichia coli
Reed2003 - Genome-scale metabolic network of Escherichia coli (iJR904)
This model is described in the article:
An expanded genome-scale model of Escherichia coli K-12 (iJR904 GSM/GPR).
Reed JL, Vo TD, Schilling CH, Palsson BO.
Genome Biol. 2003; 4(9): R54
BACKGROUND: Diverse datasets, including genomic, transcriptomic, proteomic and metabolomic data, are becoming readily available for specific organisms. There is currently a need to integrate these datasets within an in silico modeling framework. Constraint-based models of Escherichia coli K-12 MG1655 have been developed and used to study the bacterium's metabolism and phenotypic behavior. The most comprehensive E. coli model to date (E. coli iJE660a GSM) accounts for 660 genes and includes 627 unique biochemical reactions. RESULTS: An expanded genome-scale metabolic model of E. coli (iJR904 GSM/GPR) has been reconstructed which includes 904 genes and 931 unique biochemical reactions. The reactions in the expanded model are both elementally and charge balanced. Network gap analysis led to putative assignments for 55 open reading frames (ORFs). Gene to protein to reaction associations (GPR) are now directly included in the model. Comparisons between predictions made by iJR904 and iJE660a models show that they are generally similar but differ under certain circumstances. Analysis of genome-scale proton balancing shows how the flux of protons into and out of the medium is important for maximizing cellular growth. CONCLUSIONS: E. coli iJR904 has improved capabilities over iJE660a. iJR904 is a more complete and chemically accurate description of E. coli metabolism than iJE660a. Perhaps most importantly, iJR904 can be used for analyzing and integrating the diverse datasets. iJR904 w

The model has 1075 reactions, 761 metabolites and 904 genes. Metabolites by compartment: cytosol 618, extraorganism 143.

Subsystems (reactions, genes):
- Reactions with no subsystem: 729, 658
- Transport reactions: 203, 252
- Exchange and demand reactions: 143, 0

Biomass reaction BiomassEcoli: 0.05 5-Methyltetrahydrofolate + 5e-05 Acetyl-CoA + 0.488 L-Alanine + 0.001 AMP + 0.281 L-Arginine + 0.229 L-Asparagine + 0.229 L-Aspartate + 45.7318 ATP + 0.000129 Cardiolipin (Ecoli) + 6e-06 Coenzyme A + 0.126 CTP + 0.087 L-Cysteine + 0.0247 dATP + 0.0254 dCTP + 0.0254 dGTP + 0.0247 dTTP + 1e-05 Flavin adenine dinucleotide oxidized + 0.25 L-Glutamine + 0.25 L-Glutamate + 0.582 Glycine + 0.154 Glycogen + 0.203 GTP + 45.5608 H2O + 0.09 L-Histidine + 0.276 L-Isoleucine + 0.428 L-Leucine + 0.0084 lipopolysaccharide (Ecoli) + 0.326 L-Lysine + 0.146 L-Methionine + 0.00215 Nicotinamide adenine dinucleotide + 5e-05 Nicotinamide adenine dinucleotide - reduced + 0.00013 Nicotinamide adenine dinucleotide phosphate + 0.0004 Nicotinamide adenine dinucleotide phosphate - reduced + 0.001935 Phosphatidylethanolamine (ecoli) + 0.0276 Peptidoglycan subunit of Escherichia coli + 0.000464 Phosphatidylglycerol (Ecoli) + 0.176 L-Phenylalanine + 0.21 L-Proline + 5.2e-05 phosphatidylserine (Ecoli) + 0.035 Putrescine + 0.205 L-Serine + 0.007 Spermidine + 3e-06 Succinyl-CoA + 0.241 L-Threonine + 0.054 L-Tryptophan + 0.131 L-Tyrosine + 0.003 UDPglucose + 0.136 UTP + 0.402 L-Valine => 45.5608 ADP + 45.5603 H+ + 45.5628 Phosphate + 0.7302 Diphosphate